Tryptophan metabolism in Staphylococcus aureus M0363
Subsystem of AGORA2 Staphylococcus aureus M0363, a genome-scale metabolic model of Staphylococcus aureus M0363, version 2.01. It holds 9 reactions and 14 genes.

1. Acetyl Coenzyme A C-Acetyltransferase, EC 2.3.1.9
   2 Acetyl-CoA <=> Acetoacetyl-CoA + CoA  (cytosol)
   Genes: (UGY_RS04655 or UGY_RS06290 or UGY_RS05255) or (UGY_RS06290 or UGY_RS05255)

2. anthranilate synthase, EC 4.1.3.27
   chorismate + L-glutamine => anthranilate + L-glutamate + H+ + Pyruvate  (cytosol)
   Genes: 1158525.3.1267_1.peg or 1158525.3.1268_2.peg

3. anthranilate phosphoribosyltransferase, EC 2.4.2.18
   anthranilate + 5-Phospho-alpha-D-ribose 1-diphosphate => Diphosphate + N-(5-Phospho-D-ribosyl)anthranilate  (cytosol)
   Genes: 1158525.3.1269_5.peg

4. phosphoribosylanthranilate isomerase, EC 5.3.1.24
   N-(5-Phospho-D-ribosyl)anthranilate <=> 1-(2-Carboxyphenylamino)-1-deoxy-D-ribulose 5-phosphate  (cytosol)
   Genes: 1158525.3.1271_6.peg

5. indole-3-glycerol-phosphate synthase, EC 4.1.1.48
   1-(2-Carboxyphenylamino)-1-deoxy-D-ribulose 5-phosphate + H+ => C-(3-Indolyl)-glycerol 3-phosphate + CO2 + H2O  (cytosol)
   Genes: 1158525.3.1270_9.peg

6. tryptophan synthase (indoleglycerol phosphate), EC 4.2.1.20
   C-(3-Indolyl)-glycerol 3-phosphate + L-serine => Glyceraldehyde 3-phosphate + H2O + L-tryptophan  (cytosol)
   Genes: 1158525.3.1272_11.peg or 1158525.3.1273_10.peg

7. (1S,2R)-1-C-(indol-3-yl)glycerol 3-phosphate, EC 4.2.1.20
   C-(3-Indolyl)-glycerol 3-phosphate <=> Glyceraldehyde 3-phosphate + Indole  (cytosol)
   Genes: UGY_RS10425 and UGY_RS10430

8. tryptophan synthase (indole), EC 4.2.1.122, 4.2.1.20
   Indole + L-serine => H2O + L-tryptophan  (cytosol)
   Genes: UGY_RS10425 and UGY_RS10430

9. anthranilate synthase 2, EC 4.1.3.27
   chorismate + Ammonium => anthranilate + H2O + H+ + Pyruvate  (cytosol)
   Genes: UGY_RS10400 and UGY_RS10405

Genes: UGY_RS04655, UGY_RS06290, UGY_RS05255, 1158525.3.1269_5.peg, 1158525.3.1267_1.peg, 1158525.3.1268_2.peg, UGY_RS10400, UGY_RS10405, 1158525.3.1270_9.peg, 1158525.3.1271_6.peg, 1158525.3.1272_11.peg, 1158525.3.1273_10.peg, UGY_RS10425, UGY_RS10430